Pentose phosphate pathway - Streptococcus dysgalactiae subsp. equisimilis ATCC 12394
KEGG pathway sdg00030
Organism: Streptococcus dysgalactiae subsp. equisimilis ATCC 12394 (Prokaryotes > Bacteria > Bacilli > Streptococcus)
Derived from the reference map by orthology, which does not show that the pathway is active here.
Class: Metabolism > Carbohydrate metabolism

The pentose phosphate pathway is a process of glucose turnover that produces NADPH as reducing equivalents and pentoses as essential parts of nucleotides. There are two different phases in the pathway. One is irreversible oxidative phase in which glucose-6P is converted to ribulose-5P by oxidative decarboxylation, and NADPH is generated. The other is reversible non-oxidative phase in which phosphorylated sugars are interconverted to generate xylulose-5P, ribulose-5P, and ribose-5P. Phosphoribosyl pyrophosphate (PRPP) formed from ribose-5P is an activated compound used in the biosynthesis of histidine and purine/pyrimidine nucleotides. This pathway map also shows the Entner-Doudoroff pathway where 6-P-gluconate is dehydrated and then cleaved into pyruvate and glyceraldehyde-3P.

Pentose phosphate pathway, non-oxidative phase, fructose-6P => ribose-5P (module M00007, complete in this genome):
1. D-Fructose 6-phosphate + D-Glyceraldehyde 3-phosphate <=> D-Erythrose 4-phosphate + D-Xylulose 5-phosphate (R01067, EC 2.2.1.1). Catalysed by transketolase: SDE12394_08675.
2. D-Erythrose 4-phosphate + D-Fructose 6-phosphate <=> Sedoheptulose 7-phosphate + D-Glyceraldehyde 3-phosphate. Sedoheptulose 7-phosphate + D-Glyceraldehyde 3-phosphate <=> D-Erythrose 4-phosphate + D-Fructose 6-phosphate (R08575, EC 2.2.1.2). Catalysed by transaldolase: SDE12394_01165, SDE12394_08680, SDE12394_00715.
3. Sedoheptulose 7-phosphate + D-Glyceraldehyde 3-phosphate <=> D-Ribose 5-phosphate + D-Xylulose 5-phosphate (R01641, EC 2.2.1.1). Catalysed by transketolase: SDE12394_08675.
4. D-Xylulose 5-phosphate <=> D-Ribulose 5-phosphate. D-Ribulose 5-phosphate <=> D-Xylulose 5-phosphate (R01529, EC 5.1.3.1). Catalysed by ribulose-phosphate 3-epimerase: SDE12394_09670.
5. D-Ribulose 5-phosphate <=> D-Ribose 5-phosphate. D-Ribose 5-phosphate <=> D-Ribulose 5-phosphate (R01056, EC 5.3.1.6). Catalysed by ribose 5-phosphate isomerase A: SDE12394_06255.

Formaldehyde assimilation, ribulose monophosphate pathway (module M00345, partly present):
1. D-Ribulose 5-phosphate + Formaldehyde <=> D-arabino-Hex-3-ulose 6-phosphate. Reaction R05338. No gene is listed for this step.
2. D-arabino-Hex-3-ulose 6-phosphate <=> D-Fructose 6-phosphate. Reaction R05339. No gene is listed for this step.
3. D-Fructose 6-phosphate => D-Fructose 1,6-bisphosphate. ATP + D-Fructose 6-phosphate <=> ADP + D-Fructose 1,6-bisphosphate (R00756, EC 2.7.1.11). Catalysed by 6-phosphofructokinase 1: SDE12394_06085.
4. D-Fructose 1,6-bisphosphate <=> D-Glyceraldehyde 3-phosphate. D-Fructose 1,6-bisphosphate <=> Glycerone phosphate + D-Glyceraldehyde 3-phosphate (R01068, EC 4.1.2.13). Catalysed by fructose-bisphosphate aldolase, class II: SDE12394_01570, SDE12394_01450.

Further reactions:
  2-Dehydro-3-deoxy-6-phospho-D-gluconate <=> D-Glyceraldehyde 3-phosphate + Pyruvate (R05605, EC 4.1.2.14). Catalysed by 2-dehydro-3-deoxyphosphogluconate aldolase / (4S)-4-hydroxy-2-oxoglutarate aldolase: SDE12394_03505, SDE12394_07315.
  D-Ribose 5-phosphate <=> 5-Phospho-alpha-D-ribose 1-diphosphate. ATP + D-Ribose 5-phosphate <=> AMP + 5-Phospho-alpha-D-ribose 1-diphosphate (R01049, EC 2.7.6.1). Catalysed by ribose-phosphate pyrophosphokinase: SDE12394_00100, SDE12394_04985.
  2-Dehydro-3-deoxy-D-gluconate => 2-Dehydro-3-deoxy-6-phospho-D-gluconate. ATP + 2-Dehydro-3-deoxy-D-gluconate <=> ADP + 2-Dehydro-3-deoxy-6-phospho-D-gluconate (R01541, EC 2.7.1.45). Catalysed by 2-dehydro-3-deoxygluconokinase: SDE12394_03500, SDE12394_07330.
  D-Glyceraldehyde 3-phosphate => 3-Phospho-D-glycerate. D-Glyceraldehyde 3-phosphate + NADP+ + H2O <=> 3-Phospho-D-glycerate + NADPH + H+ (R01058, EC 1.2.1.9). Catalysed by glyceraldehyde-3-phosphate dehydrogenase (NADP+): SDE12394_07395.
  D-Ribose <=> D-Ribose 5-phosphate. ATP + D-Ribose <=> ADP + D-Ribose 5-phosphate (R01051, EC 2.7.1.15). Catalysed by ribokinase: SDE12394_07980.
  alpha-D-Ribose 1-phosphate <=> D-Ribose 5-phosphate (R01057, EC 5.4.2.2, 5.4.2.7). Catalysed by phosphoglucomutase: SDE12394_05835, SDE12394_07760; phosphopentomutase: SDE12394_06250.
  2-Deoxy-D-ribose 1-phosphate <=> 2-Deoxy-D-ribose 5-phosphate (R02749, EC 5.4.2.7). Catalysed by phosphopentomutase: SDE12394_06250.
  2-Deoxy-D-ribose 5-phosphate <=> D-Glyceraldehyde 3-phosphate. 2-Deoxy-D-ribose 5-phosphate <=> D-Glyceraldehyde 3-phosphate + Acetaldehyde (R01066, EC 4.1.2.4). Catalysed by deoxyribose-phosphate aldolase: SDE12394_05865.
  Deoxyribose <=> 2-Deoxy-D-ribose 5-phosphate. 2-Deoxy-D-ribose 5-phosphate + ADP <=> Deoxyribose + ATP (R02750, EC 2.7.1.15). Catalysed by ribokinase: SDE12394_07980.

Modules complete in this genome:
  PRPP biosynthesis, ribose-5P => PRPP (M00005)
  Pentose phosphate pathway, non-oxidative phase, fructose-6P => ribose-5P (M00007)
